Pantothenate and CoA biosynthesis in Fusobacterium varium (metagenomic species pangenome msp_0289)
Subsystem of Gut microbiome atlas model msp_0289, a genome-scale metabolic model of Fusobacterium varium (metagenomic species pangenome msp_0289). It holds 11 reactions.
The model file names no subsystems; reactions are grouped by the subsystem or pathway that their identifiers have in BiGG, VMH, KEGG or MetaCyc, so a group may be only a fragment of its pathway.

- NADPH + H+ + 2-Dehydropantoate → NADP + Pantoate in the cytosol. (R)-Pantoate:NADP+ 2-oxidoreductase (EC 1.1.1.169), no gene assigned.
- ATP + Pantetheine → ADP + Phosphopantetheine in the cytosol. ATP:pantothenate 4'-phosphotransferase (EC 2.7.1.33, 2.7.1.34), no gene assigned.
- ATP + Phosphopantetheine ⇌ PPi + Dephospho-CoA in the cytosol. ATP:pantetheine-4'-phosphate adenylyltransferase (EC 2.7.7.3), no gene assigned.
- ATP + Dephospho-CoA → ADP + CoA in the cytosol. ATP:dephospho-CoA 3'-phosphotransferase (EC 2.7.1.24), no gene assigned.
- NADPH + H+ + ALCTT → NADP + 2,3-Dihydroxy-isovalerate in the cytosol. 2,3-Dihydroxy-3-methylbutanoate:NADP+ oxidoreductase (isomerizing) (EC 1.1.1.86), no gene assigned.
- 2,3-Dihydroxy-isovalerate → H2O + 3-Methyl-2-oxobutanoate in the cytosol. 2,3-Dihydroxy-3-methylbutanoate hydro-lyase (EC 4.2.1.9), no gene assigned.
- ATP + N-Pantothenoylcysteine ⇌ ADP + (R)-4'-Phosphopantothenoyl-L-cysteine in the cytosol. ATP:pantothenate 4'-phosphotransferase (EC 2.7.1.33), no gene assigned.
- H+ + (R)-4'-Phosphopantothenoyl-L-cysteine → CO2 + Phosphopantetheine in the cytosol. N-[(R)-4'-Phosphopantothenoyl]-L-cysteine carboxy-lyase (EC 4.1.1.36), no gene assigned.
- CoA + apo-ACP → Adenosine 3-5-bisphosphate + ACP in the cytosol. CoA:apo-[acyl-carrier-protein] pantetheinephosphotransferase (EC 2.7.8.7), no gene assigned.
- ATP + PAN → ADP + 4-phosphopantothenate in the cytosol. ATP:pantothenate 4'-phosphotransferase (EC 2.7.1.33), no gene assigned.
- CTP + L-Cysteine + 4-phosphopantothenate → PPi + CMP + (R)-4'-Phosphopantothenoyl-L-cysteine in the cytosol. phosphopantothenate-cysteine ligase (EC 6.3.2.5), no gene assigned.